A KEGG organism pathway
Organism: Rhodococcus sp. DK17 (Prokaryotes > Bacteria > Actinomycetota > Rhodococcus)
The steps and any description are KEGG's general ones. This genome's genes are matched to them by orthology.
Only part of this genome's gene assignments is listed here.

[Genes]
- PST05_09645: transporter substrate-binding domain-containing protein [K02424]

Name of this pathway: Flagellar assembly - Rhodococcus sp. DK17
KEGG pathway rhdk02040
Class: Cellular Processes > Cell motility
